AGORA2 Bacillus cereus VD140: Citric acid cycle
Organism: Bacillus cereus VD140
25 reactions and 30 genes.

1. aconitase (half-reaction A, Citrate hydro-lyase), EC 4.2.1.3
   Citrate ⇌ cis-Aconitate + H2O  (cytosol)
   Genes: (WP_000238566.1 or IIY_RS18040) and IIY_RS18040
   MetaNetX MNXR443

2. aconitase (half-reaction B, Isocitrate hydro-lyase), EC 4.2.1.3
   cis-Aconitate + H2O ⇌ Isocitrate  (cytosol)
   Genes: IIY_RS18040 and (WP_000238566.1 or IIY_RS18040)
   MetaNetX MNXR30609

3. isocitrate dehydrogenase NAD irreversible
   Isocitrate + NAD+ → 2-Oxoglutarate + CO2 + NADH  (cytosol)

4. 2-oxoglutarate synthase (rev), EC 1.2.7.3
   CO2 + Reduced ferredoxin + Succinyl-CoA ⇌ 2-Oxoglutarate + CoA + Oxidized ferredoxin + H+  (cytosol)
   Genes: 1053235.3.4060_14.peg
   MetaNetX MNXR84838

5. 2-oxoglutarate dehydrogenase, EC 1.2.4.2
   2-Oxoglutarate + H+ + Thiamine diphosphate → 3-Carboxy-1-hydroxypropyl-ThPP + CO2  (cytosol)
   Genes: 1053235.3.1255_12.peg or 1053235.3.1256_11.peg
   MetaNetX MNXR70375

6. 3-Carboxy-1-hydroxypropyl-ThPP:lipoamide, EC 1.2.4.2
   3-Carboxy-1-hydroxypropyl-ThPP + lipoamide ⇌ S-Succinyldihydrolipoamide + Thiamine diphosphate  (cytosol)
   Genes: 1053235.3.1255_12.peg or 1053235.3.1256_11.peg
   MetaNetX MNXR79613

7. Isocitrate Dehydrogenase (NADP), EC 1.1.1.42
   Isocitrate + NADP+ → 2-Oxoglutarate + CO2 + NADPH  (cytosol)
   Genes: 1053235.3.2374_7.peg or 1053235.3.4903_7.peg

8. Isocitrate lyase, EC 4.1.3.1
   Isocitrate → glyoxylate + Succinate  (cytosol)
   Genes: 1053235.3.1129_41.peg
   MetaNetX MNXR31733

9. succinate dehydrogenase
   FAD + Succinate → FADH2 + Fumarate  (cytosol)
   Genes: (IIY_RS22720 or WP_000676750.1) and (WP_001053553.1 or IIY_RS22725) and IIY_RS22715

10. fumarate reductase, EC 1.3.99.1
   Fumarate + Ubiquinol-8 → Ubiquinone-8 + Succinate  (cytosol)

11. succinate dehydrogenase (irreversible), EC 1.3.5.2
   Ubiquinone-8 + Succinate → Fumarate + Ubiquinol-8  (cytosol)
   Genes: 1053235.3.4822_28.peg or 1053235.3.4823_27.peg or 1053235.3.4824_32.peg
   MetaNetX MNXR69008

12. Fumarase, EC 4.2.1.2
   Fumarate + H2O ⇌ L-malate  (cytosol)
   Genes: 1053235.3.1710_36.peg or 1053235.3.414_34.peg
   Rhea 12463; KEGG R01082; MetaNetX MNXR99705

13. (S)-Malate:FAD oxidoreductase, irreversible
   FAD + L-malate → FADH2 + Oxaloacetate  (cytosol)
   Genes: WP_016118114.1 or IIY_RS14645

14. Malate Dehydrogenase, EC 1.1.1.299, 1.1.1.37
   L-malate + NAD+ ⇌ H+ + NADH + Oxaloacetate  (cytosol)
   Genes: 1053235.3.4902_38.peg
   Rhea 21435; KEGG R00342; MetaNetX MNXR101439

15. ITP oxaloacetate carboxy lyase adding ITP phosphoenolpyruvate forming, irreversible
   ITP(3-) + Oxaloacetate → CO2 + IDP(3-) + Phosphoenolpyruvate  (cytosol)
   Genes: IIY_RS19470 or WP_016118549.1

16. Oxaloacetate synthase, reversible, EC 2.3.3.1, 2.3.3.3, 4.1.3.7
   Citrate + CoA + H+ ⇌ Acetyl-CoA + H2O + Oxaloacetate  (cytosol)
   Genes: 1053235.3.4904.peg
   MetaNetX MNXR1298

17. phosphoenolpyruvate carboxykinase, EC 4.1.1.49
   ATP + Oxaloacetate → ADP + CO2 + Phosphoenolpyruvate  (cytosol)
   Genes: IIY_RS24050

18. Malate dehydrogenase (ubiquinone 8 as acceptor), EC 1.1.5.4
   L-malate + Ubiquinone-8 → Oxaloacetate + Ubiquinol-8  (cytosol)
   Genes: 1053235.3.3191_40.peg
   MetaNetX MNXR69427

19. Malate dehydrogenase (menaquinone 8 as acceptor), EC 1.1.5.4
   L-malate + Menaquinone 8 → Menaquinol 8 + Oxaloacetate  (cytosol)
   Genes: 1053235.3.3191_40.peg
   MetaNetX MNXR26688

20. malic enzyme (NAD), EC 1.1.1.38
   L-malate + NAD+ → CO2 + NADH + Pyruvate  (cytosol)
   Genes: WP_016117558.1 or IIY_RS07520
   MetaNetX MNXR3470

21. succinate dehydrogenase (irreversible) (menaquinone8)
   Menaquinone 8 + Succinate → Fumarate + Menaquinol 8  (cytosol)
   Genes: 1053235.3.4822_28.peg or 1053235.3.4823_27.peg or 1053235.3.4824_32.peg

22. succinyl-CoA synthetase (ADP-forming), EC 6.2.1.5
   ATP + CoA + Succinate ⇌ ADP + phosphate + Succinyl-CoA  (cytosol)
   Genes: 1053235.3.4144_20.peg or 1053235.3.4145_21.peg
   MetaNetX MNXR4958

23. succinyl-CoA:enzyme N6-(dihydrolipoyl)lysine S-succinyltransferase, irreversible
   dihydrolipoamide + Succinyl-CoA → S-Succinyldihydrolipoamide + CoA  (cytosol)
   Genes: 1053235.3.1255_12.peg or 1053235.3.1256_11.peg

24. Citrate Lyase, EC 4.1.3.6
   Citrate → Acetate + Oxaloacetate  (cytosol)
   Rhea 10763; KEGG R00362; MetaNetX MNXR96731

25. succinate dehyrdogenase, EC 1.3.99.1
   FADH2 + Ubiquinone-8 ⇌ FAD + Ubiquinol-8  (cytosol)
   Genes: (IIY_RS22715 and (WP_000676750.1 or IIY_RS22720)) or (WP_001053553.1 or IIY_RS22725)
   MetaNetX MNXR84240

Genes: 1053235.3.1255_12.peg, 1053235.3.1256_11.peg, WP_000238566.1, IIY_RS18040, 1053235.3.1710_36.peg, 1053235.3.414_34.peg, 1053235.3.2374_7.peg, 1053235.3.4903_7.peg, 1053235.3.1129_41.peg, WP_016118114.1, IIY_RS14645, 1053235.3.4902_38.peg, 1053235.3.3191_40.peg, WP_016117558.1, IIY_RS07520, IIY_RS19470, WP_016118549.1, 1053235.3.4904.peg, 1053235.3.4060_14.peg, IIY_RS24050, IIY_RS22720, WP_000676750.1, WP_001053553.1, IIY_RS22725, IIY_RS22715, 1053235.3.4822_28.peg, 1053235.3.4823_27.peg, 1053235.3.4824_32.peg, 1053235.3.4144_20.peg, 1053235.3.4145_21.peg